# Alanine, aspartate and glutamate metabolism - Candidatus Arthromitus sp. SFB-mouse-Japan
KEGG pathway asf00250
Organism: Candidatus Arthromitus sp. SFB-mouse-Japan (Prokaryotes > Bacteria > Clostridia > Neoarthromitus)
Genes are placed on KEGG's reference pathway by orthology. The organism may not use every step.
Class: Metabolism > Amino acid metabolism

## Reactions
  L-Glutamate <=> Ammonia + 2-Oxoglutarate. L-Glutamate + NADP+ + H2O <=> 2-Oxoglutarate + Ammonia + NADPH + H+ (R00248, EC 1.4.1.4). Catalysed by glutamate dehydrogenase (NADP+): gdhA (SFBM_1232).
  L-Glutamate => L-Glutamine. ATP + L-Glutamate + Ammonia <=> ADP + Orthophosphate + L-Glutamine (R00253, EC 6.3.1.2). Catalysed by glutamine synthetase: SFBM_1473.
  L-Glutamine => D-Glucosamine 6-phosphate. L-Glutamine + D-Fructose 6-phosphate <=> L-Glutamate + D-Glucosamine 6-phosphate (R00768, EC 2.6.1.16). Catalysed by glutamine---fructose-6-phosphate transaminase (isomerizing): SFBM_1036.
  L-Aspartate <=> Oxaloacetate. L-Aspartate + 2-Oxoglutarate <=> Oxaloacetate + L-Glutamate (R00355, EC 2.6.1.1). Catalysed by aspartate aminotransferase: SFBM_0761.
  L-Aspartate <=> L-Asparagine. ATP + L-Aspartate + L-Glutamine + H2O <=> AMP + Diphosphate + L-Asparagine + L-Glutamate (R00578, EC 6.3.5.4). Catalysed by asparagine synthase (glutamine-hydrolysing): SFBM_0081.
  L-Aspartate => N6-(1,2-Dicarboxyethyl)-AMP. GTP + IMP + L-Aspartate <=> GDP + Orthophosphate + N6-(1,2-Dicarboxyethyl)-AMP (R01135, EC 6.3.4.4). Catalysed by adenylosuccinate synthase: SFBM_1119.
  N6-(1,2-Dicarboxyethyl)-AMP => Fumarate. N6-(1,2-Dicarboxyethyl)-AMP <=> Fumarate + AMP (R01083, EC 4.3.2.2). Catalysed by adenylosuccinate lyase: SFBM_1117.
